One subsystem of iJN1462 (nk17111025-hub/ATCC23270-GEM), a genome-scale metabolic model of Pseudomonas putida KT2440: 4 reactions and 4 genes.
The model file names no subsystems; reactions are grouped by the subsystem or pathway that their identifiers have in BiGG, VMH, KEGG or MetaCyc, so a group may be only a fragment of its pathway.

1. glyoxalate carboligase, EC 4.1.1.47
   2 Glyoxylate + H -> 2 Hydroxy 3 oxopropanoate + CO2  (cytosol)
   Genes: gcl [PP_4297]

2. glycerate kinase, EC 2.7.1.31
   ATP + R Glycerate -> 3 Phospho D glycerate + ADP + H  (cytosol)
   Genes: garK [PP_3178]

3. Glycolate dehydrogenase NAD, EC 1.1.1.26, 1.1.1.29, 1.1.1.79
   Glyoxylate + H + Nicotinamide adenine dinucleotide reduced -> Glycolate + Nicotinamide adenine dinucleotide  (cytosol)
   Genes: hprA [PP_0762]

4. Glycolate dehydrogenase NADP, EC 1.1.1.79
   Glyoxylate + H + Nicotinamide adenine dinucleotide phosphate reduced -> Glycolate + Nicotinamide adenine dinucleotide phosphate  (cytosol)
   Genes: ttuD [PP_4300]

Subsystem: Glyoxylate Metabolism